One subsystem of SRR9222438.asm1 (Gibbons-Lab/2021_microbiome_course_data), a genome-scale metabolic model of an organism or community that the file does not name: 5 reactions and 9 genes.
The model file names no subsystems; reactions are grouped by the subsystem or pathway that their identifiers have in BiGG, VMH, KEGG or MetaCyc, so a group may be only a fragment of its pathway.

reaction | equation | compartment | EC | gene rule | PMID
1,3-propanediol dehydrogenase | 3-Hydroxypropanal + H+ + Nicotinamide adenine dinucleotide - reduced <=> 1,3-Propanediol + Nicotinamide adenine dinucleotide | cytosol | 1.1.1.202 | k141_37_14 | -
Isobutyryl-CoA mutase | Butanoyl-CoA <=> Isobutyryl-CoA | cytosol | 5.4.99.13 | (k141_13_117 and k141_13_118) or (k141_13_118 and k141_52_85) | -
Inositol 2-dehydrogenase | Myo-Inositol + Nicotinamide adenine dinucleotide => 2-Inosose + H+ + Nicotinamide adenine dinucleotide - reduced | cytosol | 1.1.1.18 | - | -
3-oxoacid CoA-transferase (Succinyl-CoA: acetoacetate) | Acetoacetate + Succinyl-CoA <=> Acetoacetyl-CoA + Succinate | cytosol | 2.8.3.5 | k141_13_116 or k141_27_104 or k141_43_195 or (k141_43_195 and k141_43_196) | -
Pyruvate,phosphate dikinase. | ATP + Phosphate + Pyruvate => AMP + H+ + Phosphoenolpyruvate + Diphosphate | cytosol | 2.7.9.1 | k141_12_54 | -

Genes: k141_37_14, k141_13_117, k141_13_118, k141_52_85, k141_13_116, k141_27_104, k141_43_195, k141_43_196, k141_12_54

Subsystem: Central Metabolism